Vitamin B2 metabolism in Lactobacillus fermentum ATCC 14931
Subsystem of AGORA2 Lactobacillus fermentum ATCC 14931, a genome-scale metabolic model of Lactobacillus fermentum ATCC 14931, version 2.01. It holds 13 reactions and 12 genes.
Reactions are grouped by the subsystem they have in other AGORA2 strains.

- D-ribulose 5-phosphate(2-) => 3,4-dihydroxy-2-butanone 4-phosphate + Formate + H+ in the cytoplasm. 3,4-Dihydroxy-2-butanone-4-phosphate synthase (EC 4.1.99.12), encoded by 525325.3.489_6.peg.
- 4-(1-D-Ribitylamino)-5-aminouracil + 3,4-dihydroxy-2-butanone 4-phosphate => 6,7-Dimethyl-8-(1-D-ribityl)lumazine + 2 H2O + phosphate in the cytoplasm. riboflavin synthase (EC 2.5.1.9), encoded by 525325.3.490_8.peg.
- 2 6,7-Dimethyl-8-(1-D-ribityl)lumazine => 4-(1-D-Ribitylamino)-5-aminouracil + Riboflavin in the cytoplasm. riboflavin synthase (EC 2.5.1.9), encoded by 525325.3.488_10.peg.
- ATP + Riboflavin => ADP + FMN + H+ in the cytoplasm. Riboflavin Kinase (EC 2.7.1.26), encoded by 525325.3.527_17_19.peg.
- ATP + FMN + H+ => FAD + Diphosphate in the cytoplasm. FMN Adenylyltransferase (EC 2.7.7.2), encoded by 525325.3.527_17_19.peg.
- FMN + H+ + NADPH => Reduced FMN + NADP+ in the cytoplasm. FMN reductase (EC 1.5.1.29), encoded by 525325.3.peg.1507.
- 2,5-Diamino-6-(ribosylamino)-4-(3H)-pyrimidinone 5-phosphate + H2O + H+ => 5-Amino-6-(5-phosphoribosylamino)uracil + Ammonium in the cytoplasm. diaminohydroxyphosphoribosylaminopryrimidine deaminase (25drapp) (EC 3.5.4.26), encoded by 525325.3.487_2_5.peg.
- 5-Amino-6-(5-phosphoribosylamino)uracil + H+ + NADPH => 5-Amino-6-(5-phosphoribitylamino)uracil + NADP+ in the cytoplasm. 5-amino-6-(5-phosphoribosylamino)uracil reductase (EC 1.1.1.193), encoded by 525325.3.487_2_5.peg.
- 5-Amino-6-(5-phosphoribitylamino)uracil + H2O => 4-(1-D-Ribitylamino)-5-aminouracil + phosphate in the cytoplasm. pyrimidine phosphatase (EC 3.1.3.-), no gene assigned.
- 4 Fe2+ + 4 H+ + O2 => 4 Fe3+ + 2 H2O in the cytoplasm. Ferroxidase (EC 1.16.3.1), encoded by 525325.3.peg.1580 or 525325.3.peg.220.
- GTP + 3 H2O => 2,5-Diamino-6-hydroxy-4-(5-phosphoribosylamino)-pyrimidine + Formate + 2 H+ + Diphosphate in the cytoplasm. GTP cyclohydrolase II (EC 3.5.4.25), encoded by 525325.3.489_6.peg.
- 2,5-Diamino-6-hydroxy-4-(5-phosphoribosylamino)-pyrimidine + H2O + H+ => 5-Amino-6-(5-phosphoribosylamino)uracil + Ammonium in the cytoplasm. diaminohydroxyphosphoribosylaminopyrimidine deaminase (EC 3.5.4.26), encoded by 525325.3.peg.487.
- ATP + GTP => AMP + Guanosine 3-diphosphate 5-triphosphate + H+ in the cytoplasm. GTP diphosphokinase (EC 2.7.6.5), encoded by 525325.3.peg.275 or 525325.3.peg.414 or 525325.3.peg.455.